KBase model GCF_000454045.1: Glycine, serine and threonine metabolism
Organism: Rhodococcus erythropolis CCM2595
22 reactions and 33 genes.
The model file names no subsystems; reactions are grouped by the subsystem or pathway that their identifiers have in BiGG, VMH, KEGG or MetaCyc, so a group may be only a fragment of its pathway.

1. ATP:L-aspartate 4-phosphotransferase (rxn00337_c0), EC 2.7.2.4
   ATP + L-Aspartate ⇌ ADP + 4-Phospho-L-aspartate  (cytosol)
   Genes: O5Y_RS02025

2. L-Aspartate-4-semialdehyde:NADP+ oxidoreductase (phosphorylating) (rxn01643_c0), EC 1.2.1.11
   NADPH + H+ + 4-Phospho-L-aspartate → NADP + Phosphate + L-Aspartate4-semialdehyde  (cytosol)
   Genes: O5Y_RS02030

3. L-Homoserine:NAD+ oxidoreductase (rxn01301_c0), EC 1.1.1.3
   NAD + L-Homoserine ⇌ NADH + H+ + L-Aspartate4-semialdehyde  (cytosol)
   Genes: O5Y_RS18075

4. L-Homoserine:NADP+ oxidoreductase (rxn01302_c0), EC 1.1.1.3
   NADP + L-Homoserine ⇌ NADPH + H+ + L-Aspartate4-semialdehyde  (cytosol)
   Genes: O5Y_RS18075

5. ATP:(R)-glycerate 3-phosphotransferase (rxn01102_c0), EC 2.7.1.31
   ATP + Glycerate ⇌ ADP + H+ + 3-Phosphoglycerate  (cytosol)
   Genes: O5Y_RS16435

6. 3-Phospho-D-glycerate:NAD+ 2-oxidoreductase (rxn01101_c0), EC 1.1.1.95
   NAD + 3-Phosphoglycerate ⇌ NADH + H+ + 3-Phosphonooxypyruvate  (cytosol)
   Genes: O5Y_RS01470 and O5Y_RS17375 and O5Y_RS11165

7. 3-Phosphoserine:2-oxoglutarate aminotransferase (rxn02914_c0), EC 2.6.1.52
   2-Oxoglutarate + phosphoserine ⇌ L-Glutamate + 3-Phosphonooxypyruvate  (cytosol)
   Genes: O5Y_RS21615

8. ATP:L-homoserine O-phosphotransferase (rxn01300_c0), EC 2.7.1.39
   ATP + L-Homoserine ⇌ ADP + H+ + O-Phospho-L-homoserine  (cytosol)
   Genes: O5Y_RS18065

9. O-phospho-L-homoserine phosphate-lyase (adding water;L-threonine-forming) (rxn01069_c0), EC 4.2.3.1, 4.2.99.2
   H2O + O-Phospho-L-homoserine → Phosphate + L-Threonine  (cytosol)
   Genes: O5Y_RS18070

10. L-threonine ammonia-lyase (2-oxobutanoate-forming) (rxn00737_c0), EC 4.3.1.19
   L-Threonine → NH3 + 2-Oxobutyrate  (cytosol)
   Genes: O5Y_RS19810 or O5Y_RS16045

11. L-threonine acetaldehyde-lyase (glycine-forming) (rxn00541_c0), EC 4.1.2.5
   L-Threonine ⇌ Glycine + Acetaldehyde  (cytosol)
   Genes: O5Y_RS26650

12. 5,10-Methylenetetrahydrofolate:glycine hydroxymethyltransferase (rxn00692_c0), EC 2.1.2.1
   H2O + Glycine + 5-10-Methylenetetrahydrofolate ⇌ L-Serine + Tetrahydrofolate  (cytosol)
   Genes: O5Y_RS18035 and O5Y_RS19745

13. L-serine ammonia-lyase (rxn00165_c0), EC 4.2.1.13, 4.3.1.17, 4.3.1.19
   L-Serine → NH3 + Pyruvate  (cytosol)
   Genes: O5Y_RS11680 and O5Y_RS27970

14. L-serine hydro-lyase [adding 1-C-(indol-3-yl)glycerol 3-phosphate; L-tryptophan and glyceraldehyde-3-phosphate-forming] (rxn01964_c0), EC 4.2.1.20
   L-Serine + Indoleglycerol phosphate → H2O + L-Tryptophan + Glyceraldehyde3-phosphate  (cytosol)
   Genes: O5Y_RS15345 and O5Y_RS15350

15. S-aminomethyldihydrolipoylprotein:(6S)-tetrahydrofolate aminomethyltransferase (ammonia-forming) (rxn06600_c0), EC 2.1.2.10
   Tetrahydrofolate + S-Aminomethyldihydrolipoylprotein → NH3 + 5-10-Methylenetetrahydrofolate + Dihydrolipolprotein  (cytosol)
   Genes: O5Y_RS14750 and O5Y_RS16475

16. dihydrolipoylprotein:NAD+ oxidoreductase (rxn06493_c0), EC 1.8.1.4
   NAD + Dihydrolipolprotein ⇌ NADH + H+ + Lipoylprotein  (cytosol)
   Genes: (O5Y_RS07230 and O5Y_RS09840) or (O5Y_RS14725 and O5Y_RS14750) or O5Y_RS14750

17. glycine:lipoylprotein oxidoreductase (decarboxylating and acceptor-aminomethylating) (rxn06377_c0), EC 1.4.4.2
   Glycine + H+ + Lipoylprotein → CO2 + S-Aminomethyldihydrolipoylprotein  (cytosol)
   Genes: O5Y_RS14725

18. glycine:oxygen oxidoreductase (deaminating) (rxn00269_c0), EC 1.4.3.19, 1.4.3.2, 1.4.3.3
   H2O + O2 + Glycine → NH3 + H2O2 + Glyoxalate  (cytosol)
   Genes: O5Y_RS06940

19. Acetyl-CoA:glycine C-acetyltransferase (rxn00274_c0), EC 2.3.1.29
   Acetyl-CoA + Glycine ⇌ CoA + L-2-Amino-acetoacetate  (cytosol)
   Genes: O5Y_RS05675

20. O-phospho-L-serine phosphohydrolase (rxn00420_c0), EC 3.1.3.3
   H2O + phosphoserine → Phosphate + L-Serine  (cytosol)
   Genes: O5Y_RS07740 and O5Y_RS07690 and O5Y_RS10955 and O5Y_RS02410

21. L-cystathionine cysteine-lyase (deaminating; 2-oxobutanoate-forming) (rxn00742_c0), EC 4.4.1.1
   H2O + Cystathionine → NH3 + L-Cysteine + 2-Oxobutyrate  (cytosol)
   Genes: O5Y_RS11250 and O5Y_RS19815

22. choline dehydrogenase (rxn10770_c0), EC 1.1.1.1
   NAD + Choline ⇌ NADH + H+ + Betaine aldehyde  (cytosol)
   Genes: O5Y_RS08590

Genes: O5Y_RS11680, O5Y_RS27970, O5Y_RS07230, O5Y_RS09840, O5Y_RS14725, O5Y_RS14750, O5Y_RS02025, O5Y_RS16435, O5Y_RS18035, O5Y_RS19745, O5Y_RS06940, O5Y_RS18075, O5Y_RS02030, O5Y_RS19810, O5Y_RS16045, O5Y_RS18065, O5Y_RS07740, O5Y_RS07690, O5Y_RS10955, O5Y_RS02410, O5Y_RS18070, O5Y_RS01470, O5Y_RS17375, O5Y_RS11165, O5Y_RS16475, O5Y_RS11250, O5Y_RS19815, O5Y_RS26650, O5Y_RS08590, O5Y_RS15345, O5Y_RS15350, O5Y_RS05675, O5Y_RS21615